Lysine biosynthesis in Alistipes ihumii (metagenomic species pangenome msp_0287)
Subsystem of Gut microbiome atlas model msp_0287, a genome-scale metabolic model of Alistipes ihumii (metagenomic species pangenome msp_0287). It holds 13 reactions.
The model file names no subsystems; reactions are grouped by the subsystem or pathway that their identifiers have in BiGG, VMH, KEGG or MetaCyc, so a group may be only a fragment of its pathway.

- H2O + N-acetyl-LL-2,6-diaminopimelate → Acetate + LL-2,6-Diaminopimelate in the cytosol. N6-Acetyl-LL-2,6-diaminoheptanedioate amidohydrolase (EC 3.5.1.47), no gene assigned.
- H2O + N-Succinyl-L-2,6-diaminopimelate ⇌ Succinate + LL-2,6-Diaminopimelate in the cytosol. N-Succinyl-LL-2,6-diaminoheptanedioate amidohydrolase (EC 3.5.1.18), no gene assigned.
- LL-2,6-Diaminopimelate ⇌ meso-2,6-Diaminopimelate in the cytosol. LL-2,6-Diaminoheptanedioate 2-epimerase (EC 5.1.1.7), no gene assigned.
- H+ + meso-2,6-Diaminopimelate → CO2 + L-Lysine in the cytosol. meso-2,6-Diaminoheptanedioate carboxy-lyase (EC 4.1.1.20), no gene assigned.
- ATP + meso-2,6-Diaminopimelate + UDP-N-acetylmuramoyl-L-alanyl-D-glutamate → ADP + Phosphate + H+ + UDP-N-acetylmuramoyl-L-alanyl-D-gamma-glutamyl-meso-2-6-diaminopimelate in the cytosol. UDP-N-acetylmuramoyl-L-alanyl-D-glutamate:meso-2,6- (EC 6.3.2.13), no gene assigned.
- ATP + Ala-Ala + UDP-N-acetylmuramoyl-L-alanyl-D-gamma-glutamyl-meso-2-6-diaminopimelate → ADP + Phosphate + H+ + UDP-N-acetylmuramoyl-L-alanyl-D-glutamyl-6-carboxy-L-lysyl-D-alanyl- D-alanine in the cytosol. UDP-N-acetylmuramoyl-L-alanyl-D-glutamyl-meso-2,6- (EC 6.3.2.10, 6.3.2.15), no gene assigned.
- 2-Oxoglutarate + LL-2,6-Diaminopimelate → H2O + L-Glutamate + H+ + tetrahydrodipicolinate in the cytosol. LL-2,6-diaminoheptanedioate:2-oxoglutarate aminotransferase (EC 2.6.1.83), no gene assigned.
- 2-Oxoglutarate + N-acetyl-LL-2,6-diaminopimelate ⇌ L-Glutamate + L-2-Acetamido-6-oxopimelate in the cytosol. Acetyl-L,L-diaminopimelate aminotransferase (EC 2.6.1.-), no gene assigned.
- 2-Oxoglutarate + N-Succinyl-L-2,6-diaminopimelate ⇌ L-Glutamate + N-Succinyl-L-2-amino-6-oxopimelate in the cytosol. N-Succinyl-L-2,6-diaminoheptanedioate:2-ocoglytarate (EC 2.6.1.17), no gene assigned.
- CoA + N-Succinyl-L-2-amino-6-oxopimelate → H2O + Succinyl-CoA + tetrahydrodipicolinate in the cytosol. Succinyl-CoA:2,3,4,5-tetrahydropyridine-2,6-dicarboxylate (EC 2.3.1.117), no gene assigned.
- NAD + tetrahydrodipicolinate ⇌ NADH + H+ + Dihydrodipicolinate in the cytosol. 2,3,4,5-Tetrahydrodipicolinate:NAD+ oxidoreductase (EC 1.3.1.26), no gene assigned.
- NADP + tetrahydrodipicolinate ⇌ NADPH + H+ + Dihydrodipicolinate in the cytosol. 2,3,4,5-Tetrahydrodipicolinate:NADP+ oxidoreductase (EC 1.3.1.26), no gene assigned.
- H2O + Acetyl-CoA + tetrahydrodipicolinate ⇌ CoA + L-2-Acetamido-6-oxopimelate in the cytosol. Acetyl-CoA:L-2,3,4,5-tetrahydrodipicolinate N2-acetyltransferase (EC 2.3.1.89), no gene assigned.